Biosynthesis of secondary metabolites - Raja brachyura (blonde ray)
KEGG pathway rbra01110
Organism: Raja brachyura (blonde ray)
Genes are placed on KEGG's reference pathway by orthology. The organism may not use every step.
Only part of this genome's gene assignments is listed here.
Class: Pathway map

Reactions:
14-Demethyllanosterol <=> 4alpha-Methylzymosterol-4-carboxylate. 14-Demethyllanosterol + 6 Ferrocytochrome b5 + 3 Oxygen + 6 H+ <=> 4alpha-Methylzymosterol-4-carboxylate + 6 Ferricytochrome b5 + 4 H2O (R07509, EC 1.14.18.9). Catalysed by methylsterol monooxygenase: LOC145371891 (145371891), LOC145373214 (145373214).
4alpha-Methylzymosterol <=> 4alpha-Carboxy-5alpha-cholesta-8,24-dien-3beta-ol. 4alpha-Methylzymosterol + 6 Ferrocytochrome b5 + 3 Oxygen + 6 H+ <=> 4alpha-Carboxy-5alpha-cholesta-8,24-dien-3beta-ol + 6 Ferricytochrome b5 + 4 H2O (R12403, EC 1.14.18.9). Catalysed by methylsterol monooxygenase: LOC145371891, LOC145373214.
OPC8-CoA <=> trans-2-Enoyl-OPC8-CoA. OPC8-CoA + FAD <=> trans-2-Enoyl-OPC8-CoA + FADH2 (R07888, EC 1.3.3.6). Catalysed by acyl-CoA oxidase: acox1 (145378927).
OPC6-CoA <=> trans-2-Enoyl-OPC6-CoA. OPC6-CoA + FAD <=> trans-2-Enoyl-OPC6-CoA + FADH2 (R07892, EC 1.3.3.6). Catalysed by acyl-CoA oxidase: acox1.
OPC4-CoA <=> trans-2-Enoyl-OPC4-CoA. OPC4-CoA + FAD <=> trans-2-Enoyl-OPC4-CoA + FADH2 (R07896, EC 1.3.3.6). Catalysed by acyl-CoA oxidase: acox1.
Acetyl-CoA <=> Acetoacetyl-CoA. 2 Acetyl-CoA <=> CoA + Acetoacetyl-CoA (R00238, EC 2.3.1.16). Catalysed by acetyl-CoA acyltransferase 2: acaa2 (145366267).
Hydroxypyruvate <=> D-Glycerate. D-Glycerate + NAD+ <=> Hydroxypyruvate + NADH + H+ (R01388, EC 1.1.1.81). Catalysed by glyoxylate/hydroxypyruvate reductase: LOC145365719 (145365719).
Hydroxypyruvate <=> D-Glycerate. D-Glycerate + NADP+ <=> Hydroxypyruvate + NADPH + H+ (R01392, EC 1.1.1.79, 1.1.1.81). Catalysed by glyoxylate/hydroxypyruvate reductase: LOC145365719.
Glycine <=> Ammonia. Glycine + Tetrahydrofolate + NAD+ <=> 5,10-Methylenetetrahydrofolate + Ammonia + CO2 + NADH + H+ (R01221, EC 1.4.1.27). Catalysed by dihydrolipoyl dehydrogenase: dld (145377059).
L-Methionine <=> S-Adenosyl-L-methionine. Orthophosphate + Diphosphate + S-Adenosyl-L-methionine <=> ATP + L-Methionine + H2O (R00177, EC 2.5.1.6). Catalysed by S-adenosylmethionine synthetase: mat2ab (145384029), LOC145384743 (145384743).
Citrate <=> cis-Aconitate. Citrate <=> cis-Aconitate + H2O (R01325, EC 4.2.1.3). Catalysed by aconitate hydratase: aco1 (145365808), aco2 (145386976).
cis-Aconitate <=> Isocitrate. Isocitrate <=> cis-Aconitate + H2O (R01900, EC 4.2.1.3). Catalysed by aconitate hydratase: aco1, aco2.
(S)-Malate <=> Oxaloacetate. (S)-Malate + NAD+ <=> Oxaloacetate + NADH + H+ (R00342, EC 1.1.1.37). Catalysed by malate dehydrogenase: mdh2 (145380714).
L-Glutamine <=> Carbamoyl phosphate. 2 ATP + L-Glutamine + HCO3- + H2O <=> 2 ADP + Orthophosphate + L-Glutamate + Carbamoyl phosphate (R00575, EC 6.3.5.5). Catalysed by carbamoyl-phosphate synthase / aspartate carbamoyltransferase / dihydroorotase: cad (145367593).
L-Citrulline <=> N-(L-Arginino)succinate. ATP + L-Citrulline + L-Aspartate <=> AMP + Diphosphate + N-(L-Arginino)succinate (R01954, EC 6.3.4.5). Catalysed by argininosuccinate synthase: ass1 (145383469).
Isopentenyl diphosphate + Dimethylallyl diphosphate <=> Geranyl diphosphate. Dimethylallyl diphosphate + Isopentenyl diphosphate <=> Diphosphate + Geranyl diphosphate (R01658, EC 2.5.1.1). Catalysed by geranylgeranyl diphosphate synthase, type III: ggps1 (145367757).
Isopentenyl diphosphate + Geranyl diphosphate <=> trans,trans-Farnesyl diphosphate. Geranyl diphosphate + Isopentenyl diphosphate <=> Diphosphate + trans,trans-Farnesyl diphosphate (R02003, EC 2.5.1.10). Catalysed by geranylgeranyl diphosphate synthase, type III: ggps1.
Isopentenyl diphosphate + trans,trans-Farnesyl diphosphate <=> Geranylgeranyl diphosphate. trans,trans-Farnesyl diphosphate + Isopentenyl diphosphate <=> Diphosphate + Geranylgeranyl diphosphate (R02061, EC 2.5.1.29). Catalysed by geranylgeranyl diphosphate synthase, type III: ggps1.
Acetyl-CoA <=> Malonyl-CoA. ATP + Acetyl-CoA + HCO3- <=> ADP + Orthophosphate + Malonyl-CoA (R00742, EC 6.4.1.2). Catalysed by acetyl-CoA carboxylase / biotin carboxylase 2: acacb (145381441).
Acetate <=> Acetyl-CoA. ATP + Acetate + CoA <=> AMP + Diphosphate + Acetyl-CoA (R00235, EC 6.2.1.1). Catalysed by acetyl-CoA synthetase: acss2 (145378345).
Propanoyl-CoA + Acetyl-CoA <=> 2-Methylacetoacetyl-CoA. Propanoyl-CoA + Acetyl-CoA <=> CoA + 2-Methylacetoacetyl-CoA (R00927, EC 2.3.1.16). Catalysed by acetyl-CoA acyltransferase 2: acaa2.
Pyruvate <=> Phosphoenolpyruvate. ATP + Pyruvate <=> ADP + Phosphoenolpyruvate (R00200, EC 2.7.1.40). Catalysed by pyruvate kinase: LOC145385336 (145385336).
Pyruvate <=> Acetyl-CoA. Pyruvate + CoA + NAD+ <=> Acetyl-CoA + CO2 + NADH + H+ (R00209, EC 1.2.1.104). Catalysed by pyruvate dehydrogenase E1 component subunit beta: pdhb (145375437); dihydrolipoyl dehydrogenase: dld.
2-Oxoglutarate <=> Succinyl-CoA. 2-Oxoglutarate + CoA + NAD+ <=> Succinyl-CoA + CO2 + NADH + H+ (R08549, EC 1.2.1.105). Catalysed by dihydrolipoyl dehydrogenase: dld.
L-Serine <=> L-Cysteine. L-Serine + Hydrogen sulfide <=> L-Cysteine + H2O (R00891, EC 4.2.1.22). Catalysed by cystathionine beta-synthase: cbsa (145372494).
L-Serine <=> L-Cystathionine. L-Serine + L-Homocysteine <=> L-Cystathionine + H2O (R01290, EC 4.2.1.22). Catalysed by cystathionine beta-synthase: cbsa.
L-Homocysteine <=> L-Methionine. Betaine + L-Homocysteine <=> N,N-Dimethylglycine + L-Methionine (R02821, EC 2.1.1.5). Catalysed by betaine-homocysteine S-methyltransferase: bhmt (145365434).
2-Phospho-D-glycerate <=> 3-Phospho-D-glycerate (R01518, EC 5.4.2.11). Catalysed by 2,3-bisphosphoglycerate-dependent phosphoglycerate mutase: pgam1b (145374593), LOC145384219 (145384219); bisphosphoglycerate/phosphoglycerate mutase: bpgm (145376979).
Ammonia <=> L-Glutamine. L-Glutamine + H2O <=> L-Glutamate + Ammonia (R00256, EC 6.3.5.5). Catalysed by carbamoyl-phosphate synthase / aspartate carbamoyltransferase / dihydroorotase: cad.
1,2-Diacyl-sn-glycerol <=> Phosphatidate. Phosphatidate + H2O <=> 1,2-Diacyl-sn-glycerol + Orthophosphate (R02239, EC 3.1.3.4). Catalysed by phospholipid phosphatase: plpp3 (145371563).
Phosphatidate <=> 1-Acyl-sn-glycerol 3-phosphate. Phosphatidate + CoA <=> 1-Acyl-sn-glycerol 3-phosphate + Acyl-CoA (R02241, EC 2.3.1.51). Catalysed by lysophosphatidic acid acyltransferase / lysophosphatidylinositol acyltransferase: LOC145372501 (145372501).
Phosphatidylcholine <=> (9Z,12Z,15Z)-Octadecatrienoic acid. Phosphatidylcholine + H2O <=> 1-Acyl-sn-glycero-3-phosphocholine + (9Z,12Z,15Z)-Octadecatrienoic acid (R07859, EC 3.1.1.4). Catalysed by secretory phospholipase A2: LOC145376543 (145376543), LOC145381332 (145381332), LOC145381356 (145381356), pla2g12b (145384678).
Phosphatidylethanolamine <=> 1,2-Diacyl-sn-glycerol. Phosphatidylethanolamine + H2O <=> 1,2-Diacyl-sn-glycerol + Ethanolamine phosphate (R02052, EC 3.1.4.62). Catalysed by ceramide phosphoethanolamine synthase / phosphatidylethanolamine phospholipase C: samd8b (145384643).
D-Fructose 1,6-bisphosphate <=> Glycerone phosphate + D-Glyceraldehyde 3-phosphate (R01068, EC 4.1.2.13). Catalysed by fructose-bisphosphate aldolase, class I: LOC145380681 (145380681).
2-Oxoadipate <=> Glutaryl-CoA. 2-Oxoadipate + CoA + NAD+ <=> Glutaryl-CoA + CO2 + NADH + H+ (R01933, EC 1.2.1.-). Catalysed by dihydrolipoyl dehydrogenase: dld.
L-Arginine <=> L-Citrulline. 2 L-Arginine + 4 Oxygen + 3 NADPH + 3 H+ <=> 2 Nitric oxide + 2 L-Citrulline + 3 NADP+ + 4 H2O (R00557, EC 1.14.13.39). Catalysed by nitric-oxide synthase, brain: nos1 (145381298).
Propanoyl-CoA <=> (S)-Methylmalonyl-CoA. ATP + Propanoyl-CoA + HCO3- <=> ADP + Orthophosphate + (S)-Methylmalonyl-CoA (R01859, EC 6.4.1.3). Catalysed by propionyl-CoA carboxylase beta subunit: pccb (145374050).
Isocitrate <=> 2-Oxoglutarate. Isocitrate + NAD+ <=> 2-Oxoglutarate + CO2 + NADH + H+ (R00709, EC 1.1.1.41). Catalysed by isocitrate dehydrogenase (NAD+): idh3a (145385251).
(S)-Malate <=> Fumarate. (S)-Malate <=> Fumarate + H2O (R01082, EC 4.2.1.2). Catalysed by fumarate hydratase, class II: fh (145370085).
D-Glucose 1-phosphate <=> alpha-D-Glucose 6-phosphate (R00959, EC 5.4.2.2). Catalysed by phosphoglucomutase: pgm1 (145371408).
6-Phospho-D-gluconate <=> D-Ribulose 5-phosphate. 6-Phospho-D-gluconate + NADP+ <=> D-Ribulose 5-phosphate + CO2 + NADPH + H+ (R01528, EC 1.1.1.44). Catalysed by 6-phosphogluconate dehydrogenase: pgd (145382564).
6-Phospho-D-gluconate <=> D-Ribulose 5-phosphate. 6-Phospho-D-gluconate + NAD+ <=> D-Ribulose 5-phosphate + CO2 + NADH + H+ (R10221, EC 1.1.1.343). Catalysed by 6-phosphogluconate dehydrogenase: pgd.
D-Glucose 1-phosphate <=> D-Glucose 6-phosphate (R08639, EC 5.4.2.2). Catalysed by phosphoglucomutase: pgm1.
D-Glucose 6-phosphate <=> D-Glucose. ATP + D-Glucose <=> ADP + D-Glucose 6-phosphate (R00299, EC 2.7.1.1). Catalysed by hexokinase: hk1 (145374485), hk2 (145384017).
D-Glucose 6-phosphate <=> 1D-myo-Inositol 3-phosphate (R07324, EC 5.5.1.4). Catalysed by myo-inositol-1-phosphate synthase: LOC145382174 (145382174).
1D-myo-Inositol 3-phosphate <=> myo-Inositol. 1D-myo-Inositol 3-phosphate + H2O <=> myo-Inositol + Orthophosphate (R01187, EC 3.1.3.25). Catalysed by myo-inositol-1(or 4)-monophosphatase: impa1 (145366379).
Succinate <=> Succinyl-CoA. GTP + Succinate + CoA <=> GDP + Orthophosphate + Succinyl-CoA (R00432, EC 6.2.1.4). Catalysed by succinyl-CoA synthetase alpha subunit: suclg1 (145365499); succinyl-CoA synthetase beta subunit: LOC145372758 (145372758), LOC145373440 (145373440), suclg2 (145375402).
Succinate <=> Succinyl-CoA. ITP + Succinate + CoA <=> IDP + Orthophosphate + Succinyl-CoA (R00727, EC 6.2.1.4). Catalysed by succinyl-CoA synthetase alpha subunit: suclg1; succinyl-CoA synthetase beta subunit: LOC145372758, LOC145373440, suclg2.
Xanthosine 5'-phosphate <=> Xanthine. Xanthosine 5'-phosphate + Diphosphate <=> Xanthine + 5-Phospho-alpha-D-ribose 1-diphosphate (R02142, EC 2.4.2.8). Catalysed by hypoxanthine phosphoribosyltransferase: LOC145375947 (145375947).
Xanthosine 5'-phosphate <=> Xanthosine. Xanthosine 5'-phosphate + H2O <=> Xanthosine + Orthophosphate (R02719, EC 3.1.3.5). Catalysed by 5'-nucleotidase: LOC145367634 (145367634), nt5c2a (145374553), nt5m (145378101).
Butanoyl-CoA <=> Crotonoyl-CoA. Butanoyl-CoA + FAD <=> FADH2 + Crotonoyl-CoA (R01175, EC 1.3.3.6, 1.3.8.7). Catalysed by acyl-CoA oxidase: acox1; acyl-CoA dehydrogenase: acadm (145371741).
beta-D-Glucose <=> beta-D-Glucose 6-phosphate. ATP + beta-D-Glucose <=> ADP + beta-D-Glucose 6-phosphate (R01600, EC 2.7.1.1). Catalysed by hexokinase: hk1, hk2.
alpha-D-Glucose <=> alpha-D-Glucose 6-phosphate. ATP + alpha-D-Glucose <=> ADP + alpha-D-Glucose 6-phosphate (R01786, EC 2.7.1.1). Catalysed by hexokinase: hk1, hk2.
Long-chain acyl-CoA <=> Long-chain fatty acid. Long-chain acyl-CoA + H2O <=> Long-chain fatty acid + CoA (R09450, EC 3.1.2.2). Catalysed by acyl-coenzyme A thioesterase 7: acot7 (145382552).
(S)-2-Methylbutanoyl-CoA <=> 2-Methylbut-2-enoyl-CoA. (S)-2-Methylbutanoyl-CoA + Acceptor <=> 2-Methylbut-2-enoyl-CoA + Reduced acceptor (R03172, EC 1.3.8.7). Catalysed by acyl-CoA dehydrogenase: acadm.
5-Phosphoribosylamine <=> 5'-Phosphoribosylglycinamide. ATP + 5-Phosphoribosylamine + Glycine <=> ADP + Orthophosphate + 5'-Phosphoribosylglycinamide (R04144, EC 6.3.4.13). Catalysed by phosphoribosylamine--glycine ligase / phosphoribosylglycinamide formyltransferase / phosphoribosylformylglycinamidine cyclo-ligase: gart (145372607).
5'-Phosphoribosylglycinamide <=> 5'-Phosphoribosyl-N-formylglycinamide. 10-Formyltetrahydrofolate + 5'-Phosphoribosylglycinamide <=> Tetrahydrofolate + 5'-Phosphoribosyl-N-formylglycinamide (R04325, EC 2.1.2.2). Catalysed by phosphoribosylamine--glycine ligase / phosphoribosylglycinamide formyltransferase / phosphoribosylformylglycinamidine cyclo-ligase: gart.
2-(Formamido)-N1-(5'-phosphoribosyl)acetamidine <=> Aminoimidazole ribotide. ATP + 2-(Formamido)-N1-(5'-phosphoribosyl)acetamidine <=> ADP + Orthophosphate + Aminoimidazole ribotide (R04208, EC 6.3.3.1). Catalysed by phosphoribosylamine--glycine ligase / phosphoribosylglycinamide formyltransferase / phosphoribosylformylglycinamidine cyclo-ligase: gart.
D-Fructose <=> D-Fructose 6-phosphate. ATP + D-Fructose <=> ADP + D-Fructose 6-phosphate (R00760, EC 2.7.1.1). Catalysed by hexokinase: hk1, hk2.
(S)-3-Methyl-2-oxopentanoic acid + Enzyme N6-(lipoyl)lysine <=> [Dihydrolipoyllysine-residue (2-methylpropanoyl)transferase] S-(2-methylbutanoyl)dihydrolipoyllysine + CO2 (R04225, EC 1.2.4.4). Catalysed by 2-oxoisovalerate dehydrogenase E1 component subunit alpha: bckdha (145385130).
Enzyme N6-(dihydrolipoyl)lysine + NAD+ <=> Enzyme N6-(lipoyl)lysine + NADH + H+ (R07618, EC 1.8.1.4). Catalysed by dihydrolipoyl dehydrogenase: dld.
